gapfilled_cpd15560_c0 (C-CoMP-STC/GEM-mit1002): Glutathione metabolism
Organism: an organism or community that the file does not name
6 reactions and 17 genes.
The model file names no subsystems; reactions are grouped by the subsystem or pathway that their identifiers have in BiGG, VMH, KEGG or MetaCyc, so a group may be only a fragment of its pathway.

- ATP + Glycine + gamma-Glutamylcysteine → ADP + Phosphate + GSH + H+ in the cytosol. gamma-L-Glutamyl-L-cysteine:glycine ligase (ADP-forming) (EC 6.3.2.3), encoded by 2952 or 136.
- H2O2 + 2 GSH → 2 H2O + Oxidized glutathione in the cytosol. Glutathione:hydrogen-peroxide oxidoreductase (EC 1.11.1.9), encoded by 2177 or 1896.
- NADP + 2 GSH ⇌ NADPH + H+ + Oxidized glutathione in the cytosol. glutathione:NADP+ oxidoreductase (EC 1.6.4.2, 1.8.1.7), encoded by 3519.
- H2O + GSH ⇌ L-Glutamate + Cys-Gly in the cytosol. glutathione gamma-glutamylaminopeptidase (EC 2.3.2.2, 3.4.19.13), encoded by 521 or 1529 or 2173 or 402.
- ATP + L-Glutamate + L-Cysteine → ADP + Phosphate + H+ + gamma-Glutamylcysteine in the cytosol. L-Glutamate:L-cysteine gamma-ligase (ADP-forming) (EC 6.3.2.2), encoded by 1187.
- H2O + Cys-Gly ⇌ Glycine + L-Cysteine in the cytosol. L-cysteinylglycine dipeptidase (EC 3.4.11.1, 3.4.11.2, 3.4.11.23), encoded by 1614 or 1614 or 3567 or 2371 or 1948 or 977 or 3092 or 3178.

Genes: 2952, 136, 1187, 1614, 3567, 2371, 1948, 977, 3092, 3178, 2177, 1896, 521, 1529, 2173, 402, 3519